CH (cumbof/muODE): formaldehyde oxidation I
Organism: an organism or community that the file does not name
4 reactions and 1 gene.

1. D-glucose-6-phosphate aldose-ketose-isomerase (rxn00558_c0), EC 5.3.1.9
   D-glucose-6-phosphate <-> D-fructose-6-phosphate  (cytosol)
   Genes: CP036523_1_1397

2. beta-D-Glucose 6-phosphate ketol-isomerase (rxn02380_c0), EC 5.3.1.9
   beta-D-Glucose 6-phosphate <-> D-fructose-6-phosphate  (cytosol)
   Genes: CP036523_1_1397

3. alpha-D-Glucose 6-phosphate ketol-isomerase (rxn01977_c0), EC 5.3.1.9
   D-glucose-6-phosphate <-> beta-D-Glucose 6-phosphate  (cytosol)
   Genes: CP036523_1_1397

4. alpha-D-Glucose 6-phosphate ketol-isomerase (rxn15364_c0), EC 5.3.1.9
   6-O-phosphonato-alpha-D-glucopyranose <-> 6-O-phosphonato-beta-D-fructofuranose  (cytosol)
   Genes: CP036523_1_1397